pyruvate fermentation to ethanol III in an organism or community that the file does not name
Subsystem of C_acetobutylicum (DriesClose/Validation-PaRMMoSaHN), a genome-scale metabolic model of an organism or community that the file does not name. It holds 20 reactions and 9 genes.

- NAD + Ethanol <=> H+ + NADH + Acetaldehyde in the cytosol. Ethanol:NAD+ oxidoreductase (EC 1.1.1.1), encoded by BCPNCO_17245 or BCPNCO_19285 or BCPNCO_19935. KEGG R00754; MetaNetX MNXR95725.
- NAD + Glycerol <=> H+ + NADH + D-Glyceraldehyde in the cytosol. Glycerol:NAD+ oxidoreductase (EC 1.1.1.1), encoded by BCPNCO_10105 or BCPNCO_17245 or BCPNCO_19285 or BCPNCO_19935. KEGG R01036; MetaNetX MNXR95709.
- NAD + Retinol <=> H+ + NADH + Retinal in the cytosol. Retinol:NAD+ oxidoreductase (EC 1.1.1.1), encoded by BCPNCO_17050 or BCPNCO_17245 or BCPNCO_19285 or BCPNCO_19935. KEGG R02124; MetaNetX MNXR103439.
- H+ + NADH + Propanal <=> NAD + Optal in the cytosol. Propane-1,3-diol:NAD+ 1-oxidoreductase (EC 1.1.1.1), encoded by BCPNCO_16855 or BCPNCO_16860 or BCPNCO_17245 or BCPNCO_19285 or BCPNCO_19415 or BCPNCO_19935. KEGG R02377; MetaNetX MNXR95727.
- NAD + 2-phenylethanol <=> H+ + NADH + alpha-Tolualdehyde in the cytosol. Phenylethylalcohol:NAD+ oxidoreductase (EC 1.1.1.1), encoded by BCPNCO_17245 or BCPNCO_19285 or BCPNCO_19935. KEGG R02611; MetaNetX MNXR95722.
- NAD + Tyrosol <=> H+ + NADH + 4-Hydroxyphenylacetaldehyde in the cytosol. 4-Hydroxyphenylethanol:NAD+ oxidoreductase (EC 1.1.1.1), encoded by BCPNCO_17245 or BCPNCO_19285 or BCPNCO_19935. KEGG R04304; MetaNetX MNXR108795.
- NAD + 5beta-Cholestane-3alpha,7alpha,26-triol <=> H+ + NADH + 3alpha,7alpha-Dihydroxy-5beta-cholestan-26-al in the cytosol. rxn03282 (EC 1.1.1.1), encoded by BCPNCO_17245 or BCPNCO_19285 or BCPNCO_19935. KEGG R04805; MetaNetX MNXR109129.
- NAD + 3,4-Dihydroxyphenylethyleneglycol <=> H+ + NADH + 3,4-Dihydroxymandelaldehyde in the cytosol. 3,4-Dihydroxyphenylethyleneglycol:NAD+ oxidoreductase (EC 1.1.1.1), encoded by BCPNCO_17245 or BCPNCO_19285 or BCPNCO_19935. KEGG R04880; MetaNetX MNXR94833.
- NAD + Isoamyl alcohol <=> H+ + NADH + 3-Methylbutanal in the cytosol. 3-Methylbutanol:NAD(P) oxidoreductase (EC 1.1.1.1), encoded by BCPNCO_17245 or BCPNCO_19285 or BCPNCO_19935. MetaNetX MNXR95720.
- NAD + 1-Naphthalenemethanol <=> H+ + NADH + 1-Naphthaldehyde in the cytosol. 1-hydroxymethylnaphthalene:NAD+ oxidoreductase (EC 1.1.1.1), encoded by BCPNCO_17245 or BCPNCO_19285 or BCPNCO_19935. KEGG R06917; MetaNetX MNXR110642.
- NAD + (2-Naphthyl)methanol <=> H+ + NADH + 2-Naphthaldehyde in the cytosol. (2-naphthyl)methanol:NAD+ oxidoreductase (EC 1.1.1.1), encoded by BCPNCO_17245 or BCPNCO_19285 or BCPNCO_19935. KEGG R06927; MetaNetX MNXR110652.
- H+ + NADH + Chloral hydrate => H2O + NAD + Trichloroethanol in the cytosol. Trichloroethanol:NAD+ oxidoreductase (EC 1.1.1.1), encoded by BCPNCO_17245 or BCPNCO_19285 or BCPNCO_19935. KEGG R07105; MetaNetX MNXR110813.
- H+ + NADH + Aldophosphamide <=> NAD + Alcophosphamide in the cytosol. alcophosphamide:NAD+ oxidoreductase (EC 1.1.1.1), encoded by BCPNCO_17245 or BCPNCO_19285 or BCPNCO_19935. KEGG R08281; MetaNetX MNXR111836.
- NAD + 2-Phenyl-1,3-propanediol monocarbamate <=> H+ + NADH + 3-Carbamoyl-2-phenylpropionaldehyde in the cytosol. 2-phenyl-1,3-propanediol monocarbamate:NAD+ oxidoreductase (EC 1.1.1.1), encoded by BCPNCO_17245 or BCPNCO_19285 or BCPNCO_19935. KEGG R08306; MetaNetX MNXR111858.
- NAD + 4-Hydroxy-5-phenyltetrahydro-1,3-oxazin-2-one <=> H+ + NADH + 5-Phenyl-1,3-oxazinane-2,4-dione in the cytosol. 4-hydroxy-5-phenyltetrahydro-1,3-oxazin-2-one:NAD+ oxidoreductase (EC 1.1.1.1), encoded by BCPNCO_17245 or BCPNCO_19285 or BCPNCO_19935. KEGG R08310; MetaNetX MNXR111862.
- NAD + trans-3-Chloro-2-propene-1-ol <=> H+ + NADH + 3-Chloroallyl aldehyde in the cytosol. trans-3-Chloro-2-propene-1-ol:NAD+ oxidoreductase (EC 1.1.1.1), encoded by BCPNCO_17245 or BCPNCO_19285 or BCPNCO_19935. KEGG R05233; MetaNetX MNXR109409.
- NAD + cis-3-Chloro-2-propene-1-ol <=> H+ + NADH + cis-3-Chloroallyl aldehyde in the cytosol. cis-3-Chloro-2-propene-1-ol:NAD+ oxidoreductase (EC 1.1.1.1), encoded by BCPNCO_17245 or BCPNCO_19285 or BCPNCO_19935. KEGG R05234; MetaNetX MNXR109410.
- H+ + CO2 + Acetyl-CoA + 2 Reducedferredoxin <=> Pyruvate + CoA + 2 Oxidizedferredoxin in the cytosol. pyruvate ferredoxin oxidoreductase (EC 1.2.7.1, 1.2.7.2), encoded by BCPNCO_12770.
- 2 H+ + Pyruvate + CoA + FMN => CO2 + Acetyl-CoA + FMNH2 in the cytosol. PDH2 (EC 1.2.7.1, 1.2.7.2), encoded by BCPNCO_12770.
- CoA + 2-Oxobutyrate + 2 Oxidizedferredoxin => H+ + CO2 + Propionyl-CoA + 2 Reducedferredoxin in the cytosol. 2-oxobutanoate:ferredoxin 2-oxidoreductase (CoA-propionylating) (EC 1.2.7.1, 1.2.7.2), no gene assigned.